4_gapfilling_aucome (AuReMe/MeneVal): L-ascorbate degradation III
Organism: an organism or community that the file does not name
3 reactions.

- 2 L-ascorbate + hydrogen peroxide => L-ascorbate + dehydroascorbate + 2 H2O in the cytosol. L-Ascorbate:hydrogen-peroxide oxidoreductase, no gene assigned.
- 2 dehydroascorbate + dioxygen => 2 cyclic-2,3-O-oxalyl-L-threonate in the cytosol. RXN-12869, no gene assigned.
- cyclic-2,3-O-oxalyl-L-threonate => cyclic- 3,4-O-oxalyl-L-threonate in the cytosol. RXN-12872, no gene assigned.